Lactobacillus acetotolerans strain UBA4886 (Tjmoutinho/Lactobacillus): Glutathione metabolism
Organism: Lactobacillus acetotolerans
3 reactions and 1 gene.
The model file names no subsystems; reactions are grouped by the subsystem or pathway that their identifiers have in BiGG, VMH, KEGG or MetaCyc, so a group may be only a fragment of its pathway.

1. glutathione gamma-glutamylaminopeptidase (rxn00350_c), EC 2.3.2.2, 3.4.19.13
   L-Glutamate + Cys-Gly => H2O + GSH  (cytosol)

2. Thiosulfate:thiol sulfurtransferase (rxn06060_c), EC 2.8.1.3
   2 GSH + H2S2O3 <=> H+ + Sulfite + Oxidized glutathione + H2S  (cytosol)
   Genes: 1600_._16_._peg_._901

3. L-cysteinylglycine dipeptidase (rxn00650_c), EC 3.4.11.1, 3.4.11.2, 3.4.11.23
   H2O + Cys-Gly => Glycine + L-Cysteine  (cytosol)